Triacylglycerol Degradation TG(18:1(11Z)/18:1(9Z)/20:1(13Z)) (SMP0012933, PW013796)

Organism: Arabidopsis thaliana
Category: Metabolite Pathway / Metabolic

Description
In higher plants, the primary seed storage reserve is triacylglycerol rather than carbohydrates. Thus, triacylglycerol degradation is an important pathway from which plants obtain energy for growth. First, triacylglycerol lipase, an enzyme localized to the oil body (storage vacuole) membrane, catalyzes the conversion of a triglyceride into a 1,2-diglyceride. Second, the predicted enzyme diglyceride lipase (coloured orange in the image) is theorized to catalyze the conversion of a 1,2-diglyceride iinto a 2-acylglycerol. Third, a 2-acylglycerol is spontaneously converted into a 1-monoglyceride. Fourth, acylhydrolase catalyzes the conversion of a 1-monoglyceride into glycerol. Fifth, glycerol kinase catalyzes the conversion of glycerol into glycerol 3-phosphate. Sixth, glycerol-3-phosphate dehydrogenase (coloured dark green in the image), localized to the mitochondrial inner membrane, catalyzes the conversion of glycerol 3-phosphate into glycerone phosphate.

Reactions and transport
1. Water + TG(18:1(11Z)/18:1(9Z)/20:1(13Z)) => DG(18:1(11Z)/18:1(9Z)/0:0) + Hydrogen Ion + Paullinic acid; catalyst: triacylglycerol lipase (SDP1); EC 3.1.1.3
2. Water + DG(18:1(11Z)/18:1(9Z)/0:0) => MG(0:0/18:1(9Z)/0:0) + Hydrogen Ion + cis-Vaccenic acid; catalyst: diglyceride lipase (?); EC 3.1.1.34/3.1.1.79
3. MG(0:0/18:1(9Z)/0:0) => MG(18:1(9Z)/0:0/0:0); spontaneous
4. Water + MG(18:1(9Z)/0:0/0:0) => Glycerol + Oleic acid + Hydrogen Ion; catalyst: acylhydrolase (DSEL); EC 3.1.1.23
5. Glycerol + Adenosine triphosphate <=> Adenosine diphosphate + Hydrogen Ion + Glycerol 3-phosphate; catalyst: glycerol kinase (NHO1); EC 2.7.1.30
6. Transport: Glycerol 3-phosphate [Cytosol] => Glycerol 3-phosphate [Mitochondrial Inner Membrane]; transporter: glycerol 3-phosphate transporter (?)
7. Glycerol 3-phosphate + an electron-transfer quinone => Glycerone phosphate + electron-transfer quinol; catalyst: glycerol-3-phosphate dehydrogenase (SDP6); EC 1.1.5.3

Linked pathways
diacylglycerol and triacylglycerol biosynthesis via TG(18:1(11Z)/18:1(9Z)/20:1(13Z))

Proteins
glycerol kinase (NHO1, Q9M8L4); acylhydrolase (DSEL, O49523); glycerol 3-phosphate transporter (?, Z0Z000); glycerol-3-phosphate dehydrogenase (SDP6, Q9SS48); diglyceride lipase (?, Z0Z000); triacylglycerol lipase (SDP1, Q9LZA6)

Metabolites
Adenosine diphosphate; Adenosine triphosphate; DG(18:1(11Z)/18:1(9Z)/0:0); Glycerol; Glycerol 3-phosphate; Glycerone phosphate; Hydrogen Ion; MG(0:0/18:1(9Z)/0:0); MG(18:1(9Z)/0:0/0:0); Oleic acid; Paullinic acid; TG(18:1(11Z)/18:1(9Z)/20:1(13Z)); Water; an electron-transfer quinone; cis-Vaccenic acid; electron-transfer quinol

References
PMID 22303259, PMID 21477884, PMID 14756771, PMID 12586344, PMID 11130712, PMID 27862469, PMID 11130713